Shigella flexneri 2a str. 2457T SEED model (ModelSEED/ProjectNotebooks): Pentose phosphate pathway
Organism: Shigella flexneri 2a str. 2457T
5 reactions and 7 genes.

1. Sedoheptulose-7-phosphate:D-glyceraldehyde-3-phosphate, EC 2.2.1.1
   Glyceraldehyde3-phosphate + Sedoheptulose7-phosphate <-> ribose-5-phosphate + D-Xylulose5-phosphate  (cytosol)
   Genes: peg.2274 or peg.2677

2. D-Fructose 6-phosphate:D-glyceraldehyde-3-phosphate glycolaldehyde, EC 2.2.1.1
   D-fructose-6-phosphate + Glyceraldehyde3-phosphate <-> D-Xylulose5-phosphate + D-Erythrose4-phosphate  (cytosol)
   Genes: peg.2274 or peg.2677

3. D-Ribulose-5-phosphate 3-epimerase, EC 5.1.3.1
   D-Ribulose5-phosphate <-> D-Xylulose5-phosphate  (cytosol)
   Genes: peg.3759

4. Sedoheptulose-7-phosphate:D-glyceraldehyde-3-phosphate, EC 2.2.1.2
   Glyceraldehyde3-phosphate + Sedoheptulose7-phosphate <-> D-fructose-6-phosphate + D-Erythrose4-phosphate  (cytosol)
   Genes: peg.2273 or peg.7 or peg.737

5. beta-D-Glucose-6-phosphate:NADP+ 1-oxoreductase, EC 1.1.1.49
   NADP + beta-D-Glucose 6-phosphate <-> NADPH + H+ + 6-phospho-D-glucono-1-5-lactone  (cytosol)
   Genes: peg.1692

Genes: peg.2274, peg.2677, peg.2273, peg.7, peg.737, peg.3759, peg.1692